# Biosynthesis of nucleotide sugars - Halobaculum magnesiiphilum
KEGG pathway hmp01250
Organism: Halobaculum magnesiiphilum (Prokaryotes > Archaea > Methanobacteriota > Halobaculum)
Derived from the reference map by orthology, which does not show that the pathway is active here.
Class: Pathway map

## CMP-KDO biosynthesis, ribulose-5P => CMP-KDO (module M00063, complete in this genome)
1. D-Ribulose 5-phosphate => D-Arabinose 5-phosphate. D-Arabinose 5-phosphate <=> D-Ribulose 5-phosphate (R01530, EC 5.3.1.13). Catalysed by arabinose-5-phosphate isomerase: K6T50_03525.
2. D-Arabinose 5-phosphate => 3-Deoxy-D-manno-octulosonate 8-phosphate. 3-Deoxy-D-manno-octulosonate 8-phosphate + Orthophosphate <=> Phosphoenolpyruvate + D-Arabinose 5-phosphate + H2O (R03254, EC 2.5.1.55). Catalysed by 2-dehydro-3-deoxyphosphooctonate aldolase (KDO 8-P synthase): kdsA (K6T50_03520).
3. 3-Deoxy-D-manno-octulosonate 8-phosphate => 3-Deoxy-D-manno-octulosonate. 3-Deoxy-D-manno-octulosonate 8-phosphate + H2O <=> 3-Deoxy-D-manno-octulosonate + Orthophosphate (R03350, EC 3.1.3.45). Catalysed by 3-deoxy-D-manno-octulosonate 8-phosphate phosphatase (KDO 8-P phosphatase): kdsB (K6T50_03515).
4. 3-Deoxy-D-manno-octulosonate => CMP-3-deoxy-D-manno-octulosonate. CTP + 3-Deoxy-D-manno-octulosonate <=> Diphosphate + CMP-3-deoxy-D-manno-octulosonate (R03351, EC 2.7.7.38). Catalysed by 3-deoxy-manno-octulosonate cytidylyltransferase (CMP-KDO synthetase): kdsB.

## UDP-GlcNAc biosynthesis, prokaryotes, Fru-6P => UDP-GlcNAc (module M00909, complete in this genome)
1. D-Fructose 6-phosphate => D-Glucosamine 6-phosphate. L-Glutamine + D-Fructose 6-phosphate <=> L-Glutamate + D-Glucosamine 6-phosphate (R00768, EC 2.6.1.16). Catalysed by glutamine---fructose-6-phosphate transaminase (isomerizing): glmS (K6T50_17200).
2. D-Glucosamine 6-phosphate => alpha-D-Glucosamine 1-phosphate. alpha-D-Glucosamine 1-phosphate <=> D-Glucosamine 6-phosphate (R02060, EC 5.4.2.10). Catalysed by phosphoglucosamine mutase: glmM (K6T50_17180).
3. alpha-D-Glucosamine 1-phosphate => N-Acetyl-alpha-D-glucosamine 1-phosphate. Acetyl-CoA + alpha-D-Glucosamine 1-phosphate <=> CoA + N-Acetyl-alpha-D-glucosamine 1-phosphate (R05332, EC 2.3.1.157). Catalysed by UDP-N-acetylglucosamine diphosphorylase / glucose-1-phosphate thymidylyltransferase / UDP-N-acetylgalactosamine diphosphorylase / glucosamine-1-phosphate N-acetyltransferase / galactosamine-1-phosphate N-acetyltransferase: K6T50_17185, K6T50_17195.
4. N-Acetyl-alpha-D-glucosamine 1-phosphate => UDP-N-acetyl-alpha-D-glucosamine. UTP + N-Acetyl-alpha-D-glucosamine 1-phosphate <=> Diphosphate + UDP-N-acetyl-alpha-D-glucosamine (R00416, EC 2.7.7.23). Catalysed by UDP-N-acetylglucosamine diphosphorylase / glucose-1-phosphate thymidylyltransferase / UDP-N-acetylgalactosamine diphosphorylase / glucosamine-1-phosphate N-acetyltransferase / galactosamine-1-phosphate N-acetyltransferase: K6T50_17185, K6T50_17195.

## UDP-GalNAc biosynthesis, Fru-6P => UDP-GalNAc (module M01002, partly present)
1. D-Fructose 6-phosphate => D-Glucosamine 6-phosphate. Reaction R00768 (glmS), as in step 1 of module M00909.
2. D-Glucosamine 6-phosphate <=> D-Galactosamine 6-phosphate. Reaction R12220. No gene is listed for this step.
3. D-Galactosamine 6-phosphate => alpha-D-Galactosamine 1-phosphate. Reaction R12221. No gene is listed for this step.
4. alpha-D-Galactosamine 1-phosphate => N-Acetyl-alpha-D-galactosamine 1-phosphate. Acetyl-CoA + alpha-D-Galactosamine 1-phosphate <=> CoA + N-Acetyl-alpha-D-galactosamine 1-phosphate (R12242, EC 2.3.1.276). Catalysed by UDP-N-acetylglucosamine diphosphorylase / glucose-1-phosphate thymidylyltransferase / UDP-N-acetylgalactosamine diphosphorylase / glucosamine-1-phosphate N-acetyltransferase / galactosamine-1-phosphate N-acetyltransferase: K6T50_17185, K6T50_17195.
5. N-Acetyl-alpha-D-galactosamine 1-phosphate => UDP-N-acetyl-D-galactosamine. UTP + N-Acetyl-alpha-D-galactosamine 1-phosphate <=> Diphosphate + UDP-N-acetyl-D-galactosamine (R10183, EC 2.7.7.83). Catalysed by UDP-N-acetylglucosamine diphosphorylase / glucose-1-phosphate thymidylyltransferase / UDP-N-acetylgalactosamine diphosphorylase / glucosamine-1-phosphate N-acetyltransferase / galactosamine-1-phosphate N-acetyltransferase: K6T50_17185, K6T50_17195.

## UDP-Glc biosynthesis, Glc => UDP-Glc (module M00549, partly present)
1. alpha-D-Glucose => alpha-D-Glucose 6-phosphate. ATP + alpha-D-Glucose <=> ADP + alpha-D-Glucose 6-phosphate (R01786, EC 2.7.1.2). Catalysed by glucokinase: K6T50_12120.
2. alpha-D-Glucose 6-phosphate => D-Glucose 1-phosphate. D-Glucose 1-phosphate <=> alpha-D-Glucose 6-phosphate (R00959, EC 5.4.2.2). Catalysed by phosphomannomutase / phosphoglucomutase: glmM (K6T50_09255).
3. D-Glucose 1-phosphate => UDP-glucose. Reaction R00289. No gene is listed for this step.

## dTDP-L-Rha biosynthesis, Glc-1P => dTDP-L-Rha (module M00793, partly present)
1. D-Glucose 1-phosphate => dTDP-glucose. dTTP + D-Glucose 1-phosphate <=> Diphosphate + dTDP-glucose (R02328, EC 2.7.7.24). Catalysed by glucose-1-phosphate thymidylyltransferase: K6T50_00425, K6T50_03505, K6T50_14785; UDP-N-acetylglucosamine diphosphorylase / glucose-1-phosphate thymidylyltransferase / UDP-N-acetylgalactosamine diphosphorylase / glucosamine-1-phosphate N-acetyltransferase / galactosamine-1-phosphate N-acetyltransferase: K6T50_17185, K6T50_17195.
2. dTDP-glucose => dTDP-4-oxo-6-deoxy-D-glucose. dTDP-glucose <=> dTDP-4-oxo-6-deoxy-D-glucose + H2O (R06513, EC 4.2.1.46). Catalysed by dTDP-glucose 4,6-dehydratase: rfbB (K6T50_14780).
3. dTDP-4-oxo-6-deoxy-D-glucose => dTDP-4-dehydro-beta-L-rhamnose. Reaction R06514. No gene is listed for this step.
4. dTDP-4-dehydro-beta-L-rhamnose => dTDP-L-rhamnose. Reaction R02777. No gene is listed for this step.

## GDP-Man biosynthesis, Man => GDP-Man (module M01015, partly present)
1. D-Mannose => D-Mannose 6-phosphate. Reaction R01326. No gene is listed for this step.
2. D-Mannose 6-phosphate <=> D-Mannose 1-phosphate (R01818, EC 5.4.2.8). Catalysed by phosphomannomutase / phosphoglucomutase: glmM.
3. D-Mannose 1-phosphate => GDP-mannose. GTP + D-Mannose 1-phosphate <=> Diphosphate + GDP-mannose (R00885, EC 2.7.7.13). Catalysed by mannose-1-phosphate guanylyltransferase: K6T50_09805.

## Further reactions
* UDP-glucose => UDP-glucuronate. UDP-glucose + H2O + 2 NAD+ <=> UDP-glucuronate + 2 NADH + 2 H+ (R00286, EC 1.1.1.22). Catalysed by UDPglucose 6-dehydrogenase: K6T50_03500.
* UDP-glucose <=> UDP-alpha-D-galactose (R00291, EC 5.1.3.2). Catalysed by UDP-glucose 4-epimerase: K6T50_03400, K6T50_05395, K6T50_17140.
* alpha-D-Glucose 6-phosphate <=> D-Fructose 6-phosphate (R13199, EC 5.3.1.9). Catalysed by glucose-6-phosphate isomerase: K6T50_07535.
* D-Fructose => D-Fructose 6-phosphate. ATP + D-Fructose <=> ADP + D-Fructose 6-phosphate (R00760, EC 2.7.1.4). Catalysed by fructokinase: K6T50_05870.

## Modules complete in this genome
* CMP-KDO biosynthesis, ribulose-5P => CMP-KDO (M00063)
* UDP-GlcNAc biosynthesis, prokaryotes, Fru-6P => UDP-GlcNAc (M00909)
